One subsystem of SRR9205708.asm1 (Gibbons-Lab/2021_microbiome_course_data), a genome-scale metabolic model of an organism or community that the file does not name: 4 reactions and 3 genes.
The model file names no subsystems; reactions are grouped by the subsystem or pathway that their identifiers have in BiGG, VMH, KEGG or MetaCyc, so a group may be only a fragment of its pathway.

- Isocitrate + Nicotinamide adenine dinucleotide phosphate ⇌ H+ + Nicotinamide adenine dinucleotide phosphate - reduced + Oxalosuccinate in the cytosol. Isocitrate:NADP+ oxidoreductase (decarboxylating), encoded by k141_72_21.
- H+ + Oxalosuccinate → 2-Oxoglutarate + CO2 in the cytosol. Oxalosuccinate carboxy-lyase (2-oxoglutarate-forming), encoded by k141_72_21.
- ATP + Sedoheptulose 7-phosphate → ADP + Sedoheptulose 1,7-bisphosphate + H+ in the cytosol. Phosphofructokinase (s7p), encoded by k141_72_16.
- Flavin adenine dinucleotide oxidized + 2 H+ + Menaquinone 7 + Succinate → Flavin adenine dinucleotide reduced + Fumarate + Menaquinol 7 in the cytosol. Succinate dehydrogenase dehydrogenase (menaquinone 8 as acceptor), encoded by k141_99_177.

Genes: k141_72_21, k141_72_16, k141_99_177

Subsystem: Energy Production and Conversion